Cardiolipin Biosynthesis CL(10:0/a-13:0/i-19:0/i-24:0) (SMP0179565)

Organism: Homo sapiens
Category: Metabolic

Reactions among these elements
1. Dihydroxyacetone phosphate + NADH => Glycerol 3-phosphate + NAD; catalyst: Glycerol-3-phosphate dehydrogenase [NAD(+)], cytoplasmic (GPD1)
2. Decanoyl-CoA + Glycerol 3-phosphate => Coenzyme A + LysoPA(10:0/0:0); catalyst: Glycerol-3-phosphate acyltransferase (GPAM), glycerol-3-phosphate acyltransferase
3. LysoPA(10:0/0:0) + Anteisotridecanoyl-CoA => Coenzyme A + PA(10:0/a-13:0); catalyst: 1-Acyl-sn-glycerol-3-phosphate acyltransferase epsilon

Proteins
Glycerol-3-phosphate dehydrogenase [NAD(+)], cytoplasmic (GPD1, P21695); 1-Acyl-sn-glycerol-3-phosphate acyltransferase epsilon (AGPAT5, Q9NUQ2); Phosphatidate cytidylyltransferase 2 (CDS2, O95674); CDP-diacylglycerol--glycerol-3-phosphate 3-phosphatidyltransferase, mitochondrial (PGS1, Q32NB8); Phosphatidylglycerophosphatase and protein-tyrosine phosphatase 1 (PTPMT1, Q8WUK0); Cardiolipin synthase (CRLS1, Q9UJA2); Glycerol-3-phosphate acyltransferase

Genes in the diagram
GPAM

Metabolites
Anteisotridecanoyl-CoA; CDP-DG(i-19:0/i-24:0); Coenzyme A; Cytidine monophosphate; Cytidine triphosphate; Decanoyl-CoA; Dihydroxyacetone phosphate; Glycerol 3-phosphate; Hydrogen Ion; LysoPA(10:0/0:0); NAD; NADH; PA(10:0/a-13:0); PG(16:0/16:0); Phosphate; Pyrophosphate; Water

Description
Cardiolipin (CL) is an important component of the inner mitochondrial membrane where it constitutes about 20% of the total lipid composition. It is essential for the optimal function of numerous enzymes that are involved in mitochondrial energy metabolism (Wikipedia). Cardiolipin biosynthesis occurs mainly in the mitochondria, but there also exists an alternative synthesis route for CDP-diacylglycerol that takes place in the endoplasmic reticulum. This second route may supplement this pathway. All membrane-localized enzymes are coloured dark green in the image. First, dihydroxyacetone phosphate (or glycerone phosphate) from glycolysis is used by the cytosolic enzyme glycerol-3-phosphate dehydrogenase [NAD(+)] to synthesize sn-glycerol 3-phosphate. Second, the mitochondrial outer membrane enzyme glycerol-3-phosphate acyltransferase esterifies an acyl-group to the sn-1 position of sn-glycerol 3-phosphate to form 1-acyl-sn-glycerol 3-phosphate (lysophosphatidic acid or LPA). Third, the enzyme 1-acyl-sn-glycerol-3-phosphate acyltransferase converts LPA into phosphatidic acid (PA or 1,2-diacyl-sn-glycerol 3-phosphate) by esterifying an acyl-group to the sn-2 position of the glycerol backbone. PA is then transferred to the inner mitochondrial membrane to continue cardiolipin synthesis. Fourth, magnesium-dependent phosphatidate cytidylyltransferase catalyzes the conversion of PA into CDP-diacylglycerol. Fifth, CDP-diacylglycerol--glycerol-3-phosphate 3-phosphatidyltransferase synthesizes phosphatidylglycerophosphate (PGP). Sixth, phosphatidylglycerophosphatase and protein-tyrosine phosphatase dephosphorylates PGP to form phosphatidylglycerol (PG). Last, cardiolipin synthase catalyzes the synthesis of cardiolipin by transferring a phosphatidyl group from a second CDP-diacylglycerol to PG. It requires a divalent metal cation cofactor.

References
PMID 16678169, PMID 21173190, PMID 22409430, PMID 16460752, PMID 24549054, PMID 7772607, PMID 14702039, PMID 17974005